GCA_000012845.1 (dienerlab/2026_strain_course): formate assimilation into 5,10-methylenetetrahydrofolate
Organism: an organism or community that the file does not name
3 reactions and 2 genes.

1. Formate:tetrahydrofolate ligase (ADP-forming) (rxn00690_c0), EC 6.3.4.3
   ATP + Formate + Tetrahydrofolate → ADP + Phosphate + 10-Formyltetrahydrofolate  (cytosol)
   Genes: CP000140_1_1028
   KEGG R00943; MetaNetX MNXR99672

2. 5,10-Methenyltetrahydrofolate 5-hydrolase(decyclizing) (rxn01211_c0), EC 3.5.4.9
   H2O + 5-10-Methenyltetrahydrofolate ⇌ H+ + 10-Formyltetrahydrofolate  (cytosol)
   Genes: CP000140_1_220
   KEGG R01655; MetaNetX MNXR101748

3. 5,10-methylenetetrahydrofolate:NADP+ oxidoreductase (rxn00907_c0), EC 1.5.1.5
   NADP + 5-10-Methylenetetrahydrofolate ⇌ NADPH + 5-10-Methenyltetrahydrofolate  (cytosol)
   Genes: CP000140_1_220
   KEGG R01220; MetaNetX MNXR101749